One subsystem of Path2Models BMID000000140478, a genome-scale metabolic model of Coxiella burnetii (strain RSA 331 / Henzerling II): 2 reactions and 1 gene.
The model assigns no subsystems; reactions are grouped by the KEGG pathway of their KEGG reaction, so a group may be only a fragment of its pathway. Arrows are two-way because the pipeline did not curate directions.

- H(+) + NADH(2-) + 3-oxoadipyl-CoA(5-) <-> 3-hydroxyadipyl-CoA + NAD(+) in the intracellular. (S)-3-hydroxyacyl-CoA:NAD+ oxidoreductase (EC 1.1.1.157, 1.1.1.35), encoded by COXBURSA331_A0690.
- H2O + 2,3-didehydroadipoyl-CoA <-> 3-hydroxyadipyl-CoA in the intracellular. (3S)-3-hydroxyacyl-CoA hydro-lyase (EC 4.2.1.17), encoded by COXBURSA331_A0690.

Subsystem: Caprolactam degradation